One subsystem of Path2Models BMID000000142044, a genome-scale metabolic model of Ruthia magnifica subsp. Calyptogena magnifica: 13 reactions and 11 genes.
The model assigns no subsystems; reactions are grouped by the KEGG pathway of their KEGG reaction, so a group may be only a fragment of its pathway. Arrows are two-way because the pipeline did not curate directions.

- ATP + L-aspartate(1-) ⇌ 4-phosphonato-L-aspartic acid(2-) + ADP in the intracellular. ATP:L-aspartate 4-phosphotransferase (EC 2.7.2.4), encoded by Rmag_0585.
- H(+) + 4-phosphonato-L-aspartic acid(2-) + NADPH ⇌ L-aspartate 4-semialdehyde + NADP(+) + phosphate in the intracellular. L-Aspartate-4-semialdehyde:NADP+ oxidoreductase (phosphorylating) (EC 1.2.1.11), encoded by Rmag_0951.
- H(+) + NADH(2-) + L-aspartate 4-semialdehyde ⇌ L-homoserine zwitterion + NAD(+) in the intracellular. L-Homoserine:NAD+ oxidoreductase (EC 1.1.1.3), encoded by Rmag_0769.
- H(+) + L-aspartate 4-semialdehyde + NADPH ⇌ L-homoserine zwitterion + NADP(+) in the intracellular. L-homoserine:NADP+ oxidoreductase (EC 1.1.1.3), encoded by Rmag_0769.
- H(+) + NADPH + (S)-2,3-dihydrodipicolinate ⇌ (S)-2,3,4,5-tetrahydrodipicolinate(2-) + NADP(+) in the intracellular. 2,3,4,5-Tetrahydrodipicolinate:NADP+ oxidoreductase (EC 1.3.1.26), encoded by Rmag_0828.
- H(+) + NADH(2-) + (S)-2,3-dihydrodipicolinate ⇌ (S)-2,3,4,5-tetrahydrodipicolinate(2-) + NAD(+) in the intracellular. 2,3,4,5-Tetrahydrodipicolinate:NAD+ oxidoreductase (EC 1.3.1.26), encoded by Rmag_0828.
- H2O + (S)-2,3,4,5-tetrahydrodipicolinate(2-) + succinyl-CoA(5-) ⇌ CoA + L-2-succinylamino-6-oxoheptanedioate(3-) in the intracellular. Succinyl-CoA:2,3,4,5-tetrahydropyridine-2,6-dicarboxylate N-succinyltransferase (EC 2.3.1.117), encoded by Rmag_0074.
- pyruvate + L-aspartate 4-semialdehyde ⇌ H(+) + H2O + (4S)-4-hydroxy-2,3,4,5-tetrahydro-(2S)-dipicolinate in the intracellular. L-aspartate-4-semialdehyde hydro-lyase [adding pyruvate and cyclizing; (2S,4S)-4-hydroxy-2,3,4,5-tetrahydrodipicolinate-forming] (EC 4.3.3.-, 4.3.3.7), encoded by Rmag_0278.
- H(+) + UDP-N-acetylmuramoyl-L-alanyl-D-glutamyl-6-carboxy-L-lysyl-D-alanyl-D-alanine + ADP + phosphate ⇌ UDP-N-acetylmuramoyl-L-alanyl-D-gamma-glutamyl-meso-2,6-diaminoheptanedioate(4-) + ATP + D-alanyl-D-alanine in the intracellular. UDP-N-acetylmuramoyl-L-alanyl-D-glutamyl-meso-2,6-diaminoheptanedioate:D-alanyl-D-alanine ligase(ADP-forming) (EC 6.3.2.10, 6.3.2.15), encoded by Rmag_0153.
- H(+) + UDP-N-acetylmuramoyl-L-alanyl-D-gamma-glutamyl-meso-2,6-diaminoheptanedioate(4-) + ADP + phosphate ⇌ ATP + meso-2,6-diaminopimelic acid dizwitterion + UDP-N-acetylmuramoyl-L-alanyl-D-glutamate(4-) in the intracellular. UDP-N-acetylmuramoyl-L-alanyl-D-glutamate:(L)-meso-2,6-diaminoheptanedioate gamma-ligase (ADP-forming) (EC 6.3.2.13), encoded by Rmag_0155.
- (2S,6S)-2,6-diaminopimelic acid dizwitterion ⇌ meso-2,6-diaminopimelic acid dizwitterion in the intracellular. LL-2,6-Diaminoheptanedioate 2-epimerase (EC 5.1.1.7), encoded by Rmag_0550.
- H(+) + meso-2,6-diaminopimelic acid dizwitterion ⇌ CO(2) + L-lysinium(1+) in the intracellular. meso-2,6-diaminoheptanedioate carboxy-lyase (L-lysine-forming) (EC 4.1.1.20), encoded by Rmag_0103.
- succinate(2-) + (2S,6S)-2,6-diaminopimelic acid dizwitterion ⇌ N-(3-carboxylatopropionyl)-LL-2,6-diaminopimelate(2-) + H2O in the intracellular. N-Succinyl-LL-2,6-diaminoheptanedioate amidohydrolase (EC 3.5.1.18), encoded by Rmag_0274.

Subsystem: Lysine biosynthesis